Phenylalanine, tyrosine and tryptophan biosynthesis in Olsenella massiliensis
Subsystem of 1622075.0 (lanl/friendlyNets), a genome-scale metabolic model of Olsenella massiliensis. It holds 10 reactions and 8 genes.
The model file names no subsystems; reactions are grouped by the subsystem or pathway that their identifiers have in BiGG, VMH, KEGG or MetaCyc, so a group may be only a fragment of its pathway.

1. ATP:shikimate 3-phosphotransferase (rxn01739_c0), EC 2.7.1.71
   Shikimate + ATP → 3-phosphoshikimate + ADP + H+  (cytosol)
   Genes: WP_058269988.1 or WP_058270296.1

2. Phosphoenolpyruvate:3-phosphoshikimate 5-O-(1-carboxyvinyl)-transferase (rxn02476_c0), EC 2.5.1.19
   Phosphoenolpyruvate + 3-phosphoshikimate ⇌ 5-O--1-Carboxyvinyl-3-phosphoshikimate + Phosphate  (cytosol)
   Genes: WP_058270297.1

3. 5-O-(1-Carboxyvinyl)-3-phosphoshikimate phosphate-lyase (chorismate-forming) (rxn01255_c0), EC 4.2.3.5
   5-O--1-Carboxyvinyl-3-phosphoshikimate → Phosphate + Chorismate  (cytosol)

4. Chorismate pyruvatemutase (rxn01256_c0), EC 5.4.99.5
   Chorismate → Prephenate  (cytosol)
   Genes: WP_058270799.1 or WP_058270799.1

5. Prephenate:NAD+ oxidoreductase(decarboxylating) (rxn01268_c0), EC 1.3.1.12
   Prephenate + NAD → p-hydroxyphenylpyruvate + NADH + CO2  (cytosol)
   Genes: WP_058270297.1

6. prephenate hydro-lyase (decarboxylating; phenylpyruvate-forming) (rxn01000_c0), EC 4.2.1.51, 4.2.1.91
   H+ + Prephenate → Phenylpyruvate + H2O + CO2  (cytosol)
   Genes: WP_058270799.1 or WP_058270799.1

7. Shikimate:NADP+ 3-oxidoreductase (rxn01740_c0), EC 1.1.1.25, 1.1.1.282
   NADP + Shikimate ⇌ 3-Dehydroshikimate + NADPH + H+  (cytosol)
   Genes: WP_058270296.1

8. Phosphoenolpyruvate:D-erythrose-4-phosphate C-(1-carboxyvinyl)transferase (phosphate hydrolysing, 2-carboxy-2-oxoethyl-forming) (rxn01332_c0), EC 2.5.1.54, 4.1.2.15
   H2O + Phosphoenolpyruvate + D-Erythrose4-phosphate → Phosphate + DAHP  (cytosol)
   Genes: WP_058270125.1 and WP_058270532.1

9. 2-Dehydro-3-deoxy-D-arabino-heptonate 7-phosphate phosphate-lyase (cyclyzing) (rxn02212_c0), EC 4.2.3.4
   DAHP → 5-Dehydroquinate + Phosphate  (cytosol)
   Genes: WP_058270298.1

10. 3-Dehydroquinate hydro-lyase (rxn02213_c0), EC 4.2.1.10
   5-Dehydroquinate → H2O + 3-Dehydroshikimate  (cytosol)
   Genes: WP_058270295.1